GCF_009874055.1 (pascalaldo/bigg_models_data): Cell Envelope Biosynthesis, Cellulose Metabolism
Organism: an organism or community that the file does not name
3 reactions.
The model file names no subsystems; reactions are grouped by the subsystem or pathway that their identifiers have in BiGG, VMH, KEGG or MetaCyc, so a group may be only a fragment of its pathway.

reaction | equation | compartment | EC | gene rule | PMID
CELLS: Cellulose synthase  UDP forming | H2O [cytosol] + 4 UDPglucose [cytosol] => Cellulose (n=4 repeating units) [periplasm] + 4 H+ [cytosol] + 4 UDP [cytosol] | several | - | - | -
CELASEpp: Endo 1 4 D glucanase cellolose | Cellulose (n=4 repeating units) + H2O => 2 Cellobiose | periplasm | - | - | -
BGLApp: Beta glucosidase  periplasmic | Cellobiose + H2O => 2 D-Glucose | periplasm | - | - | -